A KEGG organism pathway
Organism: Vulcanisaeta souniana (Prokaryotes > Archaea > Thermoproteota > Vulcanisaeta)
Genes are placed on KEGG's reference pathway by orthology. The organism may not use every step.
Only part of this genome's gene assignments is listed here.

Reactions
Phenol => 4-Hydroxybenzoate. 4-Hydroxybenzoate <=> Phenol + CO2 (R01238, EC 4.1.1.61). Catalysed by flavin prenyltransferase: Vsou_00490.
1-Hydroxymethylnaphthalene => 1-Naphthaldehyde. 1-Hydroxymethylnaphthalene + NAD+ <=> 1-Naphthaldehyde + NADH + H+ (R06917, EC 1.1.1.1). Catalysed by alcohol dehydrogenase, propanol-preferring: Vsou_15560.
(2-Naphthyl)methanol => 2-Naphthaldehyde. (2-Naphthyl)methanol + NAD+ <=> 2-Naphthaldehyde + NADH + H+ (R06927, EC 1.1.1.1). Catalysed by alcohol dehydrogenase, propanol-preferring: Vsou_15560.

The pathway described above: Degradation of aromatic compounds - Vulcanisaeta souniana
KEGG pathway vso01220
Class: Pathway map
